Lightreactions in an organism or community that the file does not name (part 65 of 70)
Subsystem of Model Exported from COBRA Toolbox (emilpaulitz/PCM), a genome-scale metabolic model of an organism or community that the file does not name. It holds 7 reactions and 125 genes.

(continued) AtCg00220 and AtCg00270 and AtCg00300 and AtCg00550 and AtCg00560 and AtCg00570 and AtCg00580 and AtCg00690 and AtCg00700) or (ATTanz_1_CG10360 and ATTanz_1_CG10430 and ATTanz_1_CG10930 and ATTanz_1_CG11260 and ATTanz_1_1G15490 and ATTanz_1_1G42390 and ATTanz_1_1G59910 and ATTanz_1_1G70640 and ATTanz_1_2G14190 and ATTanz_1_2G29960 and ATTanz_1_3G30260 and ATTanz_1_3G46540 and ATTanz_1_4G14150 and AtCg00070 and AtCg00080 and AtCg00220 and AtCg00270 and AtCg00300 and AtCg00550 and AtCg00560 and AtCg00570 and AtCg00580 and AtCg00690 and AtCg00700) or (ATTanz_1_CG10360 and ATTanz_1_CG10430 and ATTanz_1_CG10730 and ATTanz_1_CG11460 and ATTanz_1_1G15490 and ATTanz_1_1G42390 and ATTanz_1_1G59910 and ATTanz_1_1G70640 and ATTanz_1_2G14190 and ATTanz_1_2G29960 and ATTanz_1_3G30260 and ATTanz_1_3G46540 and ATTanz_1_4G14150 and AtCg00070 and AtCg00080 and AtCg00220 and AtCg00270 and AtCg00300 and AtCg00550 and AtCg00560 and AtCg00570 and AtCg00580 and AtCg00690 and AtCg00700) or (ATTanz_1_CG10300 and ATTanz_1_CG10590 and ATTanz_1_CG10940 and ATTanz_1_CG11150 and ATTanz_1_1G15490 and ATTanz_1_1G42390 and ATTanz_1_1G59910 and ATTanz_1_1G70640 and ATTanz_1_2G14190 and ATTanz_1_2G29960 and ATTanz_1_3G30260 and ATTanz_1_3G46540 and ATTanz_1_4G14150 and AtCg00070 and AtCg00080 and AtCg00220 and AtCg00270 and AtCg00300 and AtCg00550 and AtCg00560 and AtCg00570 and AtCg00580 and AtCg00690 and AtCg00700) or (ATTanz_1_CG10300 and ATTanz_1_CG10590 and ATTanz_1_CG10930 and ATTanz_1_CG11160 and ATTanz_1_1G15490 and ATTanz_1_1G42390 and ATTanz_1_1G59910 and ATTanz_1_1G70640 and ATTanz_1_2G14190 and ATTanz_1_2G29960 and ATTanz_1_3G30260 and ATTanz_1_3G46540 and ATTanz_1_4G14150 and AtCg00070 and AtCg00080 and AtCg00220 and AtCg00270 and AtCg00300 and AtCg00550 and AtCg00560 and AtCg00570 and AtCg00580 and AtCg00690 and AtCg00700) or (ATTanz_1_CG10300 and ATTanz_1_CG10590 and ATTanz_1_CG10730 and ATTanz_1_CG11360 and ATTanz_1_1G15490 and ATTanz_1_1G42390 and ATTanz_1_1G59910 and ATTanz_1_1G70640 and ATTanz_1_2G14190 and ATTanz_1_2G29960 and ATTanz_1_3G30260 and ATTanz_1_3G46540 and ATTanz_1_4G14150 and AtCg00070 and AtCg00080 and AtCg00220 and AtCg00270 and AtCg00300 and AtCg00550 and AtCg00560 and AtCg00570 and AtCg00580 and AtCg00690 and AtCg00700) or (ATTanz_1_CG10190 and ATTanz_1_CG10500 and ATTanz_1_CG11040 and ATTanz_1_CG11250 and ATTanz_1_1G15490 and ATTanz_1_1G42390 and ATTanz_1_1G59910 and ATTanz_1_1G70640 and ATTanz_1_2G14190 and ATTanz_1_2G29960 and ATTanz_1_3G30260 and ATTanz_1_3G46540 and ATTanz_1_4G14150 and AtCg00070 and AtCg00080 and AtCg00220 and AtCg00270 and AtCg00300 and AtCg00550 and AtCg00560 and AtCg00570 and AtCg00580 and AtCg00690 and AtCg00700) or (ATTanz_1_CG10190 and ATTanz_1_CG10500 and ATTanz_1_CG11030 and ATTanz_1_CG11260 and ATTanz_1_1G15490 and ATTanz_1_1G42390 and ATTanz_1_1G59910 and ATTanz_1_1G70640 and ATTanz_1_2G14190 and ATTanz_1_2G29960 and ATTanz_1_3G30260 and ATTanz_1_3G46540 and ATTanz_1_4G14150 and AtCg00070 and AtCg00080 and AtCg00220 and AtCg00270 and AtCg00300 and AtCg00550 and AtCg00560 and AtCg00570 and AtCg00580 and AtCg00690 and AtCg00700) or (ATTanz_1_CG10190 and ATTanz_1_CG10500 and ATTanz_1_CG10940 and ATTanz_1_CG11350 and ATTanz_1_1G15490 and ATTanz_1_1G42390 and ATTanz_1_1G59910 and ATTanz_1_1G70640 and ATTanz_1_2G14190 and ATTanz_1_2G29960 and ATTanz_1_3G30260 and ATTanz_1_3G46540 and ATTanz_1_4G14150 and AtCg00070 and AtCg00080 and AtCg00220 and AtCg00270 and AtCg00300 and AtCg00550 and AtCg00560 and AtCg00570 and AtCg00580 and AtCg00690 and AtCg00700) or (ATTanz_1_CG10190 and ATTanz_1_CG10500 and ATTanz_1_CG10930 and ATTanz_1_CG11360 and ATTanz_1_1G15490 and ATTanz_1_1G42390 and ATTanz_1_1G59910 and ATTanz_1_1G70640 and ATTanz_1_2G14190 and ATTanz_1_2G29960 and ATTanz_1_3G30260 and ATTanz_1_3G46540 and ATTanz_1_4G14150 and AtCg00070 and AtCg00080 and AtCg00220 and AtCg00270 and AtCg00300 and AtCg00550 and AtCg00560 and AtCg00570 and AtCg00580 and AtCg00690 and AtCg00700) or (ATTanz_1_CG10040 and ATTanz_1_CG10430 and ATTanz_1_CG11250 and ATTanz_1_CG11260 and ATTanz_1_1G15490 and ATTanz_1_1G42390 and ATTanz_1_1G59910 and ATTanz_1_1G70640 and ATTanz_1_2G14190 and ATTanz_1_2G29960 and ATTanz_1_3G30260 and ATTanz_1_3G46540 and ATTanz_1_4G14150 and AtCg00070 and AtCg00080 and AtCg00220 and AtCg00270 and AtCg00300 and AtCg00550 and AtCg00560 and AtCg00570 and AtCg00580 and AtCg00690 and AtCg00700) or (ATTanz_1_CG10040 and ATTanz_1_CG10430 and ATTanz_1_CG11160 and ATTanz_1_CG11350 and ATTanz_1_1G15490 and ATTanz_1_1G42390 and ATTanz_1_1G59910 and ATTanz_1_1G70640 and ATTanz_1_2G14190 and ATTanz_1_2G29960 and ATTanz_1_3G30260 and ATTanz_1_3G46540 and ATTanz_1_4G14150 and AtCg00070 and AtCg00080 and AtCg00220 and AtCg00270 and AtCg00300 and AtCg00550 and AtCg00560 and AtCg00570 and AtCg00580 and AtCg00690 and AtCg00700) or (ATTanz_1_CG10040 and ATTanz_1_CG10430 and ATTanz_1_CG11150 and ATTanz_1_CG11360 and ATTanz_1_1G15490 and ATTanz_1_1G42390 and ATTanz_1_1G59910 and ATTanz_1_1G70640 and ATTanz_1_2G14190 and ATTanz_1_2G29960 and ATTanz_1_3G30260 and ATTanz_1_3G46540 and ATTanz_1_4G14150 and AtCg00070 and AtCg00080 and AtCg00220 and AtCg00270 and AtCg00300 and AtCg00550 and AtCg00560 and AtCg00570 and AtCg00580 and AtCg00690 and AtCg00700) or (ATTanz_1_CG10360 and ATTanz_1_CG10540 and ATTanz_1_CG11030 and ATTanz_1_CG11040 and ATTanz_1_1G15490 and ATTanz_1_1G42390 and ATTanz_1_1G59910 and ATTanz_1_1G70640 and ATTanz_1_2G14190 and ATTanz_1_2G29960 and ATTanz_1_3G30260 and ATTanz_1_3G46540 and ATTanz_1_4G14150 and AtCg00070 and AtCg00080 and AtCg00220 and AtCg00270 and AtCg00300 and AtCg00550 and AtCg00560 and AtCg00570 and AtCg00580 and AtCg00690 and AtCg00700) or (ATTanz_1_CG10190 and ATTanz_1_CG10590 and ATTanz_1_CG11040 and ATTanz_1_CG11150 and ATTanz_1_1G15490 and ATTanz_1_1G42390 and ATTanz_1_1G59910 and ATTanz_1_1G70640 and ATTanz_1_2G14190 and ATTanz_1_2G29960 and ATTanz_1_3G30260 and ATTanz_1_3G46540 and ATTanz_1_4G14150 and AtCg00070 and AtCg00080 and AtCg00220 and AtCg00270 and AtCg00300 and AtCg00550 and AtCg00560 and AtCg00570 and AtCg00580 and AtCg00690 and AtCg00700) or (ATTanz_1_CG10190 and ATTanz_1_CG10590 and ATTanz_1_CG11030 and ATTanz_1_CG11160 and ATTanz_1_1G15490 and ATTanz_1_1G42390 and ATTanz_1_1G59910 and ATTanz_1_1G70640 and ATTanz_1_2G14190 and ATTanz_1_2G29960 and ATTanz_1_3G30260 and ATTanz_1_3G46540 and ATTanz_1_4G14150 and AtCg00070 and AtCg00080 and AtCg00220 and AtCg00270 and AtCg00300 and AtCg00550 and AtCg00560 and AtCg00570 and AtCg00580 and AtCg00690 and AtCg00700) or (ATTanz_1_CG10190 and ATTanz_1_CG10590 and ATTanz_1_CG10940 and ATTanz_1_CG11250 and ATTanz_1_1G15490 and ATTanz_1_1G42390 and ATTanz_1_1G59910 and ATTanz_1_1G70640 and ATTanz_1_2G14190 and ATTanz_1_2G29960 and ATTanz_1_3G30260 and ATTanz_1_3G46540 and ATTanz_1_4G14150 and AtCg00070 and AtCg00080 and AtCg00220 and AtCg00270 and AtCg00300 and AtCg00550 and AtCg00560 and AtCg00570 and AtCg00580 and AtCg00690 and AtCg00700) or (ATTanz_1_CG10190 and ATTanz_1_CG10590 and ATTanz_1_CG10930 and ATTanz_1_CG11260 and ATTanz_1_1G15490 and ATTanz_1_1G42390 and ATTanz_1_1G59910 and ATTanz_1_1G70640 and ATTanz_1_2G14190 and ATTanz_1_2G29960 and ATTanz_1_3G30260 and ATTanz_1_3G46540 and ATTanz_1_4G14150 and AtCg00070 and AtCg00080 and AtCg00220 and AtCg00270 and AtCg00300 and AtCg00550 and AtCg00560 and AtCg00570 and AtCg00580 and AtCg00690 and AtCg00700) or (ATTanz_1_CG10190 and ATTanz_1_CG10590 and ATTanz_1_CG10730 and ATTanz_1_CG11460 and ATTanz_1_1G15490 and ATTanz_1_1G42390 and ATTanz_1_1G59910 and ATTanz_1_1G70640 and ATTanz_1_2G14190 and ATTanz_1_2G29960 and ATTanz_1_3G30260 and ATTanz_1_3G46540 and ATTanz_1_4G14150 and AtCg00070 and AtCg00080 and AtCg00220 and AtCg00270 and AtCg00300 and AtCg00550 and AtCg00560 and AtCg00570 and AtCg00580 and AtCg00690 and AtCg00700) or (ATTanz_1_CG10040 and ATTanz_1_CG10540 and ATTanz_1_CG11040 and ATTanz_1_CG11350 and ATTanz_1_1G15490 and ATTanz_1_1G42390 and ATTanz_1_1G59910 and ATTanz_1_1G70640 and ATTanz_1_2G14190 and ATTanz_1_2G29960 and ATTanz_1_3G30260 and ATTanz_1_3G46540 and ATTanz_1_4G14150 and AtCg00070 and AtCg00080 and AtCg00220 and AtCg00270 and AtCg00300 and AtCg00550 and AtCg00560 and AtCg00570 and AtCg00580 and AtCg00690 and AtCg00700) or (ATTanz_1_CG10040 and ATTanz_1_CG10540 and ATTanz_1_CG11030 and ATTanz_1_CG11360 and ATTanz_1_1G15490 and ATTanz_1_1G42390 and ATTanz_1_1G59910 and ATTanz_1_1G70640 and ATTanz_1_2G14190 and ATTanz_1_2G29960 and ATTanz_1_3G30260 and ATTanz_1_3G46540 and ATTanz_1_4G14150 and AtCg00070 and AtCg00080 and AtCg00220 and AtCg00270 and AtCg00300 and AtCg00550 and AtCg00560 and AtCg00570 and AtCg00580 and AtCg00690 and AtCg00700) or (ATTanz_1_CG10040 and ATTanz_1_CG10540 and ATTanz_1_CG10940 and ATTanz_1_CG11450 and ATTanz_1_1G15490 and ATTanz_1_1G42390 and ATTanz_1_1G59910 and ATTanz_1_1G70640 and ATTanz_1_2G14190 and ATTanz_1_2G29960 and ATTanz_1_3G30260 and ATTanz_1_3G46540 and ATTanz_1_4G14150 and AtCg00070 and AtCg00080 and AtCg00220 and AtCg00270 and AtCg00300 and AtCg00550 and AtCg00560 and AtCg00570 and AtCg00580 and AtCg00690 and AtCg00700) or (ATTanz_1_CG10040 and ATTanz_1_CG10540 and ATTanz_1_CG10930 and ATTanz_1_CG11460 and ATTanz_1_1G15490 and ATTanz_1_1G42390 and ATTanz_1_1G59910 and ATTanz_1_1G70640 and ATTanz_1_2G14190 and ATTanz_1_2G29960 and ATTanz_1_3G30260 and ATTanz_1_3G46540 and ATTanz_1_4G14150 and AtCg00070 and AtCg00080 and AtCg00220 and AtCg00270 and AtCg00300 and AtCg00550 and AtCg00560 and AtCg00570 and AtCg00580 and AtCg00690 and AtCg00700) or (ATTanz_1_CG10040 and ATTanz_1_CG10430 and ATTanz_1_CG10930 and ATTanz_1_CG11570 and ATTanz_1_1G15490 and ATTanz_1_1G42390 and ATTanz_1_1G59910 and ATTanz_1_1G70640 and ATTanz_1_2G14190 and ATTanz_1_2G29960 and ATTanz_1_3G30260 and ATTanz_1_3G46540 and ATTanz_1_4G14150 and AtCg00070 and AtCg00080 and AtCg00220 and AtCg00270 and AtCg00300 and AtCg00550 and AtCg00560 and AtCg00570 and AtCg00580 and AtCg00690 and AtCg00700) or (ATTanz_1_CG10300 and ATTanz_1_CG10590 and ATTanz_1_CG11030 and ATTanz_1_CG11040 and ATTanz_1_1G15490 and ATTanz_1_1G42390 and ATTanz_1_1G59910 and ATTanz_1_1G70640 and ATTanz_1_2G14190 and ATTanz_1_2G29960 and ATTanz_1_3G30260 and ATTanz_1_3G46540 and ATTanz_1_4G14150 and AtCg00070 and AtCg00080 and AtCg00220 and AtCg00270 and AtCg00300 and AtCg00550 and AtCg00560 and AtCg00570 and AtCg00580 and AtCg00690 and AtCg00700) or (ATTanz_1_CG10110 and ATTanz_1_CG10540 and ATTanz_1_CG11150 and ATTanz_1_CG11160 and ATTanz_1_1G15490 and ATTanz_1_1G42390 and ATTanz_1_1G59910 and ATTanz_1_1G70640 and ATTanz_1_2G14190 and ATTanz_1_2G29960 and ATTanz_1_3G30260 and ATTanz_1_3G46540 and ATTanz_1_4G14150 and AtCg00070 and AtCg00080 and AtCg00220 and AtCg00270 and AtCg00300 and AtCg00550 and AtCg00560 and AtCg00570 and AtCg00580 and AtCg00690 and AtCg00700) or (ATTanz_1_CG10040 and ATTanz_1_CG10430 and ATTanz_1_CG11040 and ATTanz_1_CG11450 and ATTanz_1_1G15490 and ATTanz_1_1G42390 and ATTanz_1_1G59910 and ATTanz_1_1G70640 and ATTanz_1_2G14190 and ATTanz_1_2G29960 and ATTanz_1_3G30260 and ATTanz_1_3G46540 and ATTanz_1_4G14150 and AtCg00070 and AtCg00080 and AtCg00220 and AtCg00270 and AtCg00300 and AtCg00550 and AtCg00560 and AtCg00570 and AtCg00580 and AtCg00690 and AtCg00700) or (ATTanz_1_CG10040 and ATTanz_1_CG10430 and ATTanz_1_CG11030 and ATTanz_1_CG11460 and ATTanz_1_1G15490 and ATTanz_1_1G42390 and ATTanz_1_1G59910 and ATTanz_1_1G70640 and ATTanz_1_2G14190 and ATTanz_1_2G29960 and ATTanz_1_3G30260 and ATTanz_1_3G46540 and ATTanz_1_4G14150 and AtCg00070 and AtCg00080 and AtCg00220 and AtCg00270 and AtCg00300 and AtCg00550 and AtCg00560 and AtCg00570 and AtCg00580 and AtCg00690 and AtCg00700) or (ATTanz_1_CG10360 and ATTanz_1_CG10500 and ATTanz_1_CG10940 and ATTanz_1_CG11150 and ATTanz_1_1G15490 and ATTanz_1_1G42390 and ATTanz_1_1G59910 and ATTanz_1_1G70640 and ATTanz_1_2G14190 and ATTanz_1_2G29960 and ATTanz_1_3G30260 and ATTanz_1_3G46540 and ATTanz_1_4G14150 and AtCg00070 and AtCg00080 and AtCg00220 and AtCg00270 and AtCg00300 and AtCg00550 and AtCg00560 and AtCg00570 and AtCg00580 and AtCg00690 and AtCg00700) or (ATTanz_1_CG10360 and ATTanz_1_CG10500 and ATTanz_1_CG10930 and ATTanz_1_CG11160 and ATTanz_1_1G15490 and ATTanz_1_1G42390 and ATTanz_1_1G59910 and ATTanz_1_1G70640 and ATTanz_1_2G14190 and ATTanz_1_2G29960 and ATTanz_1_3G30260 and ATTanz_1_3G46540 and ATTanz_1_4G14150 and AtCg00070 and AtCg00080 and AtCg00220 and AtCg00270 and AtCg00300 and AtCg00550 and AtCg00560 and AtCg00570 and AtCg00580 and AtCg00690 and AtCg00700) or (ATTanz_1_CG10360 and ATTanz_1_CG10500 and ATTanz_1_CG10730 and ATTanz_1_CG11360 and ATTanz_1_1G15490 and ATTanz_1_1G42390 and ATTanz_1_1G59910 and ATTanz_1_1G70640 and ATTanz_1_2G14190 and ATTanz_1_2G29960 and ATTanz_1_3G30260 and ATTanz_1_3G46540 and ATTanz_1_4G14150 and AtCg00070 and AtCg00080 and AtCg00220 and AtCg00270 and AtCg00300 and AtCg00550 and AtCg00560 and AtCg00570 and AtCg00580 and AtCg00690 and AtCg00700) or (ATTanz_1_CG10110 and ATTanz_1_CG10540 and ATTanz_1_CG10730 and ATTanz_1_CG11570 and ATTanz_1_1G15490 and ATTanz_1_1G42390 and ATTanz_1_1G59910 and ATTanz_1_1G70640 and ATTanz_1_2G14190 and ATTanz_1_2G29960 and ATTanz_1_3G30260 and ATTanz_1_3G46540 and ATTanz_1_4G14150 and AtCg00070 and AtCg00080 and AtCg00220 and AtCg00270 and AtCg00300 and AtCg00550 and AtCg00560 and AtCg00570 and AtCg00580 and AtCg00690 and AtCg00700) or (ATTanz_1_CG10110 and ATTanz_1_CG10430 and ATTanz_1_CG11160 and ATTanz_1_CG11250 and ATTanz_1_1G15490 and ATTanz_1_1G42390 and ATTanz_1_1G59910 and ATTanz_1_1G70640 and ATTanz_1_2G14190 and ATTanz_1_2G29960 and ATTanz_1_3G30260 and ATTanz_1_3G46540 and ATTanz_1_4G14150 and AtCg00070 and AtCg00080 and AtCg00220 and AtCg00270 and AtCg00300 and AtCg00550 and AtCg00560 and AtCg00570 and AtCg00580 and AtCg00690 and AtCg00700) or (ATTanz_1_CG10110 and ATTanz_1_CG10430 and ATTanz_1_CG11150 and ATTanz_1_CG11260 and ATTanz_1_1G15490 and ATTanz_1_1G42390 and ATTanz_1_1G59910 and ATTanz_1_1G70640 and ATTanz_1_2G14190 and ATTanz_1_2G29960 and ATTanz_1_3G30260 and ATTanz_1_3G46540 and ATTanz_1_4G14150 and AtCg00070 and AtCg00080 and AtCg00220 and AtCg00270 and AtCg00300 and AtCg00550 and AtCg00560 and AtCg00570 and AtCg00580 and AtCg00690 and AtCg00700) or (ATTanz_1_CG10040 and ATTanz_1_CG10500 and ATTanz_1_CG11160 and ATTanz_1_CG11250 and ATTanz_1_1G15490 and ATTanz_1_1G42390 and ATTanz_1_1G59910 and ATTanz_1_1G70640 and ATTanz_1_2G14190 and ATTanz_1_2G29960 and ATTanz_1_3G30260 and ATTanz_1_3G46540 and ATTanz_1_4G14150 and AtCg00070 and AtCg00080 and AtCg00220 and AtCg00270 and AtCg00300 and AtCg00550 and AtCg00560 and AtCg00570 and AtCg00580 and AtCg00690 and AtCg00700) or (ATTanz_1_CG10040 and ATTanz_1_CG10500 and ATTanz_1_CG11150 and ATTanz_1_CG11260 and ATTanz_1_1G15490 and ATTanz_1_1G42390 and ATTanz_1_1G59910 and ATTanz_1_1G70640 and ATTanz_1_2G14190 and ATTanz_1_2G29960 and ATTanz_1_3G30260 and ATTanz_1_3G46540 and ATTanz_1_4G14150 and AtCg00070 and AtCg00080 and AtCg00220 and AtCg00270 and AtCg00300 and AtCg00550 and AtCg00560 and AtCg00570 and AtCg00580 and AtCg00690 and AtCg00700) or (ATTanz_1_CG10360 and ATTanz_1_CG10590 and ATTanz_1_CG10730 and ATTanz_1_CG11260 and ATTanz_1_1G15490 and ATTanz_1_1G42390 and ATTanz_1_1G59910 and ATTanz_1_1G70640 and ATTanz_1_2G14190 and ATTanz_1_2G29960 and ATTanz_1_3G30260 and ATTanz_1_3G46540 and ATTanz_1_4G14150 and AtCg00070 and AtCg00080 and AtCg00220 and AtCg00270 and AtCg00300 and AtCg00550 and AtCg00560 and AtCg00570 and AtCg00580 and AtCg00690 and AtCg00700) or (ATTanz_1_CG10110 and ATTanz_1_CG10540 and ATTanz_1_CG11040 and ATTanz_1_CG11250 and ATTanz_1_1G15490 and ATTanz_1_1G42390 and ATTanz_1_1G59910 and ATTanz_1_1G70640 and ATTanz_1_2G14190 and ATTanz_1_2G29960 and ATTanz_1_3G30260 and ATTanz_1_3G46540 and ATTanz_1_4G14150 and AtCg00070 and AtCg00080 and AtCg00220 and AtCg00270 and AtCg00300 and AtCg00550 and AtCg00560 and AtCg00570 and AtCg00580 and AtCg00690 and AtCg00700) or (ATTanz_1_CG10110 and ATTanz_1_CG10540 and ATTanz_1_CG11030 and ATTanz_1_CG11260 and ATTanz_1_1G15490 and ATTanz_1_1G42390 and ATTanz_1_1G59910 and ATTanz_1_1G70640 and ATTanz_1_2G14190 and ATTanz_1_2G29960 and ATTanz_1_3G30260 and ATTanz_1_3G46540 and ATTanz_1_4G14150 and AtCg00070 and AtCg00080 and AtCg00220 and AtCg00270 and AtCg00300 and AtCg00550 and AtCg00560 and AtCg00570 and AtCg00580 and AtCg00690 and AtCg00700) or (ATTanz_1_CG10110 and ATTanz_1_CG10540 and ATTanz_1_CG10940 and ATTanz_1_CG11350 and ATTanz_1_1G15490 and ATTanz_1_1G42390 and ATTanz_1_1G59910 and ATTanz_1_1G70640 and ATTanz_1_2G14190 and ATTanz_1_2G29960 and ATTanz_1_3G30260 and ATTanz_1_3G46540 and ATTanz_1_4G14150 and AtCg00070 and AtCg00080 and AtCg00220 and AtCg00270 and AtCg00300 and AtCg00550 and AtCg00560 and AtCg00570 and AtCg00580 and AtCg00690 and AtCg00700) or (ATTanz_1_CG10110 and ATTanz_1_CG10540 and ATTanz_1_CG10930 and ATTanz_1_CG11360 and ATTanz_1_1G15490 and ATTanz_1_1G42390 and ATTanz_1_1G59910 and ATTanz_1_1G70640 and ATTanz_1_2G14190 and ATTanz_1_2G29960 and ATTanz_1_3G30260 and ATTanz_1_3G46540 and ATTanz_1_4G14150 and AtCg00070 and AtCg00080 and AtCg00220 and AtCg00270 and AtCg00300 and AtCg00550 and AtCg00560 and AtCg00570 and AtCg00580 and AtCg00690 and AtCg00700) or (ATTanz_1_CG10040 and ATTanz_1_CG10590 and ATTanz_1_CG11150 and ATTanz_1_CG11160 and ATTanz_1_1G15490 and ATTanz_1_1G42390 and ATTanz_1_1G59910 and ATTanz_1_1G70640 and ATTanz_1_2G14190 and ATTanz_1_2G29960 and ATTanz_1_3G30260 and ATTanz_1_3G46540 and ATTanz_1_4G14150 and AtCg00070 and AtCg00080 and AtCg00220 and AtCg00270 and AtCg00300 and AtCg00550 and AtCg00560 and AtCg00570 and AtCg00580 and AtCg00690 and AtCg00700) or (ATTanz_1_CG10360 and ATTanz_1_CG10500 and ATTanz_1_CG11030 and ATTanz_1_CG11040 and ATTanz_1_1G15490 and ATTanz_1_1G42390 and ATTanz_1_1G59910 and ATTanz_1_1G70640 and ATTanz_1_2G14190 and ATTanz_1_2G29960 and ATTanz_1_3G30260 and ATTanz_1_3G46540 and ATTanz_1_4G14150 and AtCg00070 and AtCg00080 and AtCg00220 and AtCg00270 and AtCg00300 and AtCg00550 and AtCg00560 and AtCg00570 and AtCg00580 and AtCg00690 and AtCg00700) or (ATTanz_1_CG10300 and ATTanz_1_CG10540 and ATTanz_1_CG10940 and ATTanz_1_CG11150 and ATTanz_1_1G15490 and ATTanz_1_1G42390 and ATTanz_1_1G59910 and ATTanz_1_1G70640 and ATTanz_1_2G14190 and ATTanz_1_2G29960 and ATTanz_1_3G30260 and ATTanz_1_3G46540 and ATTanz_1_4G14150 and AtCg00070 and AtCg00080 and AtCg00220 and AtCg00270 and AtCg00300 and AtCg00550 and AtCg00560 and AtCg00570 and AtCg00580 and AtCg00690 and AtCg00700) or (ATTanz_1_CG10300 and ATTanz_1_CG10540 and ATTanz_1_CG10930 and ATTanz_1_CG11160 and ATTanz_1_1G15490 and ATTanz_1_1G42390 and ATTanz_1_1G59910 and ATTanz_1_1G70640 and ATTanz_1_2G14190 and ATTanz_1_2G29960 and ATTanz_1_3G30260 and ATTanz_1_3G46540 and ATTanz_1_4G14150 and AtCg00070 and AtCg00080 and AtCg00220 and AtCg00270 and AtCg00300 and AtCg00550 and AtCg00560 and AtCg00570 and AtCg00580 and AtCg00690 and AtCg00700) or (ATTanz_1_CG10300 and ATTanz_1_CG10540 and ATTanz_1_CG10730 and ATTanz_1_CG11360 and ATTanz_1_1G15490 and ATTanz_1_1G42390 and ATTanz_1_1G59910 and ATTanz_1_1G70640 and ATTanz_1_2G14190 and ATTanz_1_2G29960 and ATTanz_1_3G30260 and ATTanz_1_3G46540 and ATTanz_1_4G14150 and AtCg00070 and AtCg00080 and AtCg00220 and AtCg00270 and AtCg00300 and AtCg00550 and AtCg00560 and AtCg00570 and AtCg00580 and AtCg00690 and AtCg00700) or (ATTanz_1_CG10190 and ATTanz_1_CG10430 and ATTanz_1_CG11150 and ATTanz_1_CG11160 and ATTanz_1_1G15490 and ATTanz_1_1G42390 and ATTanz_1_1G59910 and ATTanz_1_1G70640 and ATTanz_1_2G14190 and ATTanz_1_2G29960 and ATTanz_1_3G30260 and ATTanz_1_3G46540 and ATTanz_1_4G14150 and AtCg00070 and AtCg00080 and AtCg00220 and AtCg00270 and AtCg00300 and AtCg00550 and AtCg00560 and AtCg00570 and AtCg00580 and AtCg00690 and AtCg00700) or (ATTanz_1_CG10110 and ATTanz_1_CG10430 and ATTanz_1_CG11040 and ATTanz_1_CG11350 and ATTanz_1_1G15490 and ATTanz_1_1G42390 and ATTanz_1_1G59910 and ATTanz_1_1G70640 and ATTanz_1_2G14190 and ATTanz_1_2G29960 and ATTanz_1_3G30260 and ATTanz_1_3G46540 and ATTanz_1_4G14150 and AtCg00070 and AtCg00080 and AtCg00220 and AtCg00270 and AtCg00300 and AtCg00550 and AtCg00560 and AtCg00570 and AtCg00580 and AtCg00690 and AtCg00700) or (ATTanz_1_CG10110 and ATTanz_1_CG10430 and ATTanz_1_CG11030 and ATTanz_1_CG11360 and ATTanz_1_1G15490 and ATTanz_1_1G42390 and ATTanz_1_1G59910 and ATTanz_1_1G70640 and ATTanz_1_2G14190 and ATTanz_1_2G29960 and ATTanz_1_3G30260 and ATTanz_1_3G46540 and ATTanz_1_4G14150 and AtCg00070 and AtCg00080 and AtCg00220 and AtCg00270 and AtCg00300 and AtCg00550 and AtCg00560 and AtCg00570 and AtCg00580 and AtCg00690 and AtCg00700) or (ATTanz_1_CG10110 and ATTanz_1_CG10430 and ATTanz_1_CG10940 and ATTanz_1_CG11450 and ATTanz_1_1G15490 and ATTanz_1_1G42390 and ATTanz_1_1G59910 and ATTanz_1_1G70640 and ATTanz_1_2G14190 and ATTanz_1_2G29960 and ATTanz_1_3G30260 and ATTanz_1_3G46540 and ATTanz_1_4G14150 and AtCg00070 and AtCg00080 and AtCg00220 and AtCg00270 and AtCg00300 and AtCg00550 and AtCg00560 and AtCg00570 and AtCg00580 and AtCg00690 and AtCg00700) or (ATTanz_1_CG10110 and ATTanz_1_CG10430 and ATTanz_1_CG10930 and ATTanz_1_CG11460 and ATTanz_1_1G15490 and ATTanz_1_1G42390 and ATTanz_1_1G59910 and ATTanz_1_1G70640 and ATTanz_1_2G14190 and ATTanz_1_2G29960 and ATTanz_1_3G30260 and ATTanz_1_3G46540 and ATTanz_1_4G14150 and AtCg00070 and AtCg00080 and AtCg00220 and AtCg00270 and AtCg00300 and AtCg00550 and AtCg00560 and AtCg00570 and AtCg00580 and AtCg00690 and AtCg00700) or (ATTanz_1_CG10040 and ATTanz_1_CG10590 and ATTanz_1_CG10730 and ATTanz_1_CG11570 and ATTanz_1_1G15490 and ATTanz_1_1G42390 and ATTanz_1_1G59910 and ATTanz_1_1G70640 and ATTanz_1_2G14190 and ATTanz_1_2G29960 and ATTanz_1_3G30260 and ATTanz_1_3G46540 and ATTanz_1_4G14150 and AtCg00070 and AtCg00080 and AtCg00220 and AtCg00270 and AtCg00300 and AtCg00550 and AtCg00560 and AtCg00570 and AtCg00580 and AtCg00690 and AtCg00700) or (ATTanz_1_CG10040 and ATTanz_1_CG10500 and ATTanz_1_CG11040 and ATTanz_1_CG11350 and ATTanz_1_1G15490 and ATTanz_1_1G42390 and ATTanz_1_1G59910 and ATTanz_1_1G70640 and ATTanz_1_2G14190 and ATTanz_1_2G29960 and ATTanz_1_3G30260 and ATTanz_1_3G46540 and ATTanz_1_4G14150 and AtCg00070 and AtCg00080 and AtCg00220 and AtCg00270 and AtCg00300 and AtCg00550 and AtCg00560 and AtCg00570 and AtCg00580 and AtCg00690 and AtCg00700) or (ATTanz_1_CG10040 and ATTanz_1_CG10500 and ATTanz_1_CG11030 and ATTanz_1_CG11360 and ATTanz_1_1G15490 and ATTanz_1_1G42390 and ATTanz_1_1G59910 and ATTanz_1_1G70640 and ATTanz_1_2G14190 and ATTanz_1_2G29960 and ATTanz_1_3G30260 and ATTanz_1_3G46540 and ATTanz_1_4G14150 and AtCg00070 and AtCg00080 and AtCg00220 and AtCg00270 and AtCg00300 and AtCg00550 and AtCg00560 and AtCg00570 and AtCg00580 and AtCg00690 and AtCg00700) or (ATTanz_1_CG10040 and ATTanz_1_CG10500 and ATTanz_1_CG10940 and ATTanz_1_CG11450 and ATTanz_1_1G15490 and ATTanz_1_1G42390 and ATTanz_1_1G59910 and ATTanz_1_1G70640 and ATTanz_1_2G14190 and ATTanz_1_2G29960 and ATTanz_1_3G30260 and ATTanz_1_3G46540 and ATTanz_1_4G14150 and AtCg00070 and AtCg00080 and AtCg00220 and AtCg00270 and AtCg00300 and AtCg00550 and AtCg00560 and AtCg00570 and AtCg00580 and AtCg00690 and AtCg00700) or (ATTanz_1_CG10040 and ATTanz_1_CG10500 and ATTanz_1_CG10930 and ATTanz_1_CG11460 and ATTanz_1_1G15490 and ATTanz_1_1G42390 and ATTanz_1_1G59910 and ATTanz_1_1G70640 and ATTanz_1_2G14190 and ATTanz_1_2G29960 and ATTanz_1_3G30260 and ATTanz_1_3G46540 and ATTanz_1_4G14150 and AtCg00070 and AtCg00080 and AtCg00220 and AtCg00270 and AtCg00300 and AtCg00550 and AtCg00560 and AtCg00570 and AtCg00580 and AtCg00690 and AtCg00700) or (ATTanz_1_CG10360 and ATTanz_1_CG10590 and ATTanz_1_CG10940 and ATTanz_1_CG11030 and ATTanz_1_1G15490 and ATTanz_1_1G42390 and ATTanz_1_1G59910 and ATTanz_1_1G70640 and ATTanz_1_2G14190 and ATTanz_1_2G29960 and ATTanz_1_3G30260 and ATTanz_1_3G46540 and ATTanz_1_4G14150 and AtCg00070 and AtCg00080 and AtCg00220 and AtCg00270 and AtCg00300 and AtCg00550 and AtCg00560 and AtCg00570 and AtCg00580 and AtCg00690 and AtCg00700) or (ATTanz_1_CG10360 and ATTanz_1_CG10590 and ATTanz_1_CG10930 and ATTanz_1_CG11040 and ATTanz_1_1G15490 and ATTanz_1_1G42390 and ATTanz_1_1G59910 and ATTanz_1_1G70640 and ATTanz_1_2G14190 and ATTanz_1_2G29960 and ATTanz_1_3G30260 and ATTanz_1_3G46540 and ATTanz_1_4G14150 and AtCg00070 and AtCg00080 and AtCg00220 and AtCg00270 and AtCg00300 and AtCg00550 and AtCg00560 and AtCg00570 and AtCg00580 and AtCg00690 and AtCg00700) or (ATTanz_1_CG10300 and ATTanz_1_CG10430 and ATTanz_1_CG11040 and ATTanz_1_CG11150 and ATTanz_1_1G15490 and ATTanz_1_1G42390 and ATTanz_1_1G59910 and ATTanz_1_1G70640 and ATTanz_1_2G14190 and ATTanz_1_2G29960 and ATTanz_1_3G30260 and ATTanz_1_3G46540 and ATTanz_1_4G14150 and AtCg00070 and AtCg00080 and AtCg00220 and AtCg00270 and AtCg00300 and AtCg00550 and AtCg00560 and AtCg00570 and AtCg00580 and AtCg00690 and AtCg00700) or (ATTanz_1_CG10300 and ATTanz_1_CG10430 and ATTanz_1_CG11030 and ATTanz_1_CG11160 and ATTanz_1_1G15490 and ATTanz_1_1G42390 and ATTanz_1_1G59910 and ATTanz_1_1G70640 and ATTanz_1_2G14190 and ATTanz_1_2G29960 and ATTanz_1_3G30260 and ATTanz_1_3G46540 and ATTanz_1_4G14150 and AtCg00070 and AtCg00080 and AtCg00220 and AtCg00270 and AtCg00300 and AtCg00550 and AtCg00560 and AtCg00570 and AtCg00580 and AtCg00690 and AtCg00700) or (ATTanz_1_CG10300 and ATTanz_1_CG10430 and ATTanz_1_CG10940 and ATTanz_1_CG11250 and ATTanz_1_1G15490 and ATTanz_1_1G42390 and ATTanz_1_1G59910 and ATTanz_1_1G70640 and ATTanz_1_2G14190 and ATTanz_1_2G29960 and ATTanz_1_3G30260 and ATTanz_1_3G46540 and ATTanz_1_4G14150 and AtCg00070 and AtCg00080 and AtCg00220 and AtCg00270 and AtCg00300 and AtCg00550 and AtCg00560 and AtCg00570 and AtCg00580 and AtCg00690 and AtCg00700) or (ATTanz_1_CG10300 and ATTanz_1_CG10430 and ATTanz_1_CG10930 and ATTanz_1_CG11260 and ATTanz_1_1G15490 and ATTanz_1_1G42390 and ATTanz_1_1G59910 and ATTanz_1_1G70640 and ATTanz_1_2G14190 and ATTanz_1_2G29960 and ATTanz_1_3G30260 and ATTanz_1_3G46540 and ATTanz_1_4G14150 and AtCg00070 and AtCg00080 and AtCg00220 and AtCg00270 and AtCg00300 and AtCg00550 and AtCg00560 and AtCg00570 and AtCg00580 and AtCg00690 and AtCg00700) or (ATTanz_1_CG10300 and ATTanz_1_CG10430 and ATTanz_1_CG10730 and ATTanz_1_CG11460 and ATTanz_1_1G15490 and ATTanz_1_1G42390 and ATTanz_1_1G59910 and ATTanz_1_1G70640 and ATTanz_1_2G14190 and ATTanz_1_2G29960 and ATTanz_1_3G30260 and ATTanz_1_3G46540 and ATTanz_1_4G14150 and AtCg00070 and AtCg00080 and AtCg00220 and AtCg00270 and AtCg00300 and AtCg00550 and AtCg00560 and AtCg00570 and AtCg00580 and AtCg00690 and AtCg00700) or (ATTanz_1_CG10190 and ATTanz_1_CG10540 and ATTanz_1_CG11040 and ATTanz_1_CG11150 and ATTanz_1_1G15490 and ATTanz_1_1G42390 and ATTanz_1_1G59910 and ATTanz_1_1G70640 and ATTanz_1_2G14190 and ATTanz_1_2G29960 and ATTanz_1_3G30260 and ATTanz_1_3G46540 and ATTanz_1_4G14150 and AtCg00070 and AtCg00080 and AtCg00220 and AtCg00270 and AtCg00300 and AtCg00550 and AtCg00560 and AtCg00570 and AtCg00580 and AtCg00690 and AtCg00700) or (ATTanz_1_CG10190 and ATTanz_1_CG10540 and ATTanz_1_CG11030 and ATTanz_1_CG11160 and ATTanz_1_1G15490 and ATTanz_1_1G42390 and ATTanz_1_1G59910 and ATTanz_1_1G70640 and ATTanz_1_2G14190 and ATTanz_1_2G29960 and ATTanz_1_3G30260 and ATTanz_1_3G46540 and ATTanz_1_4G14150 and AtCg00070 and AtCg00080 and AtCg00220 and AtCg00270 and AtCg00300 and AtCg00550 and AtCg00560 and AtCg00570 and AtCg00580 and AtCg00690 and AtCg00700) or (ATTanz_1_CG10190 and ATTanz_1_CG10540 and ATTanz_1_CG10940 and ATTanz_1_CG11250 and ATTanz_1_1G15490 and ATTanz_1_1G42390 and ATTanz_1_1G59910 and ATTanz_1_1G70640 and ATTanz_1_2G14190 and ATTanz_1_2G29960 and ATTanz_1_3G30260 and ATTanz_1_3G46540 and ATTanz_1_4G14150 and AtCg00070 and AtCg00080 and AtCg00220 and AtCg00270 and AtCg00300 and AtCg00550 and AtCg00560 and AtCg00570 and AtCg00580 and AtCg00690 and AtCg00700) or (ATTanz_1_CG10190 and ATTanz_1_CG10540 and ATTanz_1_CG10930 and ATTanz_1_CG11260 and ATTanz_1_1G15490 and ATTanz_1_1G42390 and ATTanz_1_1G59910 and ATTanz_1_1G70640 and ATTanz_1_2G14190 and ATTanz_1_2G29960 and ATTanz_1_3G30260 and ATTanz_1_3G46540 and ATTanz_1_4G14150 and AtCg00070 and AtCg00080 and AtCg00220 and AtCg00270 and AtCg00300 and AtCg00550 and AtCg00560 and AtCg00570 and AtCg00580 and AtCg00690 and AtCg00700) or (ATTanz_1_CG10190 and ATTanz_1_CG10540 and ATTanz_1_CG10730 and ATTanz_1_CG11460 and ATTanz_1_1G15490 and ATTanz_1_1G42390 and ATTanz_1_1G59910 and ATTanz_1_1G70640 and ATTanz_1_2G14190 and ATTanz_1_2G29960 and ATTanz_1_3G30260 and ATTanz_1_3G46540 and ATTanz_1_4G14150 and AtCg00070 and AtCg00080 and AtCg00220 and AtCg00270 and AtCg00300 and AtCg00550 and AtCg00560 and AtCg00570 and AtCg00580 and AtCg00690 and AtCg00700) or (ATTanz_1_CG10190 and ATTanz_1_CG10430 and ATTanz_1_CG10730 and ATTanz_1_CG11570 and ATTanz_1_1G15490 and ATTanz_1_1G42390 and ATTanz_1_1G59910 and ATTanz_1_1G70640 and ATTanz_1_2G14190 and ATTanz_1_2G29960 and ATTanz_1_3G30260 and ATTanz_1_3G46540 and ATTanz_1_4G14150 and AtCg00070 and AtCg00080 and AtCg00220 and AtCg00270 and AtCg00300 and AtCg00550 and AtCg00560 and AtCg00570 and AtCg00580 and AtCg00690 and AtCg00700) or (ATTanz_1_CG10110 and ATTanz_1_CG10500 and ATTanz_1_CG11150 and ATTanz_1_CG11160 and ATTanz_1_1G15490 and ATTanz_1_1G42390 and ATTanz_1_1G59910 and ATTanz_1_1G70640 and ATTanz_1_2G14190 and ATTanz_1_2G29960 and ATTanz_1_3G30260 and ATTanz_1_3G46540 and ATTanz_1_4G14150 and AtCg00070 and AtCg00080 and AtCg00220 and AtCg00270 and AtCg00300 and AtCg00550 and AtCg00560 and AtCg00570 and AtCg00580 and AtCg00690 and AtCg00700) or (ATTanz_1_CG10040 and ATTanz_1_CG10590 and ATTanz_1_CG11040 and ATTanz_1_CG11250 and ATTanz_1_1G15490 and ATTanz_1_1G42390 and ATTanz_1_1G59910 and ATTanz_1_1G70640 and ATTanz_1_2G14190 and ATTanz_1_2G29960 and ATTanz_1_3G30260 and ATTanz_1_3G46540 and ATTanz_1_4G14150 and AtCg00070 and AtCg00080 and AtCg00220 and AtCg00270 and